# Cardiolipin Biosynthesis CL(i-12:0/i-12:0/i-24:0/a-21:0) (SMP0051372, PW052280)

Organism: Homo sapiens
Category: Disease

## Description
Cardiolipin (CL) is an important component of the inner mitochondrial membrane where it constitutes about 20% of the total lipid composition. It is essential for the optimal function of numerous enzymes that are involved in mitochondrial energy metabolism. (Wikipedia) Cardiolipin biosynthesis occurs mainly in the mitochondria, but there also exists an alternative synthesis route for CDP-diacylglycerol that takes place in the endoplasmic reticulum. This second route may supplement this pathway. All membrane-localized enzymes are coloured dark green in the image. First, dihydroxyacetone phosphate (or glycerone phosphate) from glycolysis is used by the cytosolic enzyme glycerol-3-phosphate dehydrogenase [NAD(+)] to synthesize sn-glycerol 3-phosphate. Second, the mitochondrial outer membrane enzyme glycerol-3-phosphate acyltransferase esterifies an acyl-group to the sn-1 position of sn-glycerol 3-phosphate to form 1-acyl-sn-glycerol 3-phosphate (lysophosphatidic acid or LPA). Third, the enzyme 1-acyl-sn-glycerol-3-phosphate acyltransferase converts LPA into phosphatidic acid (PA or 1,2-diacyl-sn-glycerol 3-phosphate) by esterifying an acyl-group to the sn-2 position of the glycerol backbone. PA is then transferred to the inner mitochondrial membrane to continue cardiolipin synthesis. Fourth, magnesium-dependent phosphatidate cytidylyltransferase catalyzes the conversion of PA into CDP-diacylglycerol. Fifth, CDP-diacylglycerol--glycerol-3-phosphate 3-phosphatidyltransferase synthesizes phosphatidylglycerophosphate (PGP). Sixth, phosphatidylglycerophosphatase and protein-tyrosine phosphatase dephosphorylates PGP to form phosphatidylglycerol (PG). Last, cardiolipin synthase catalyzes the synthesis of cardiolipin by transferring a phosphatidyl group from a second CDP-diacylglycerol to PG. It requires a divalent metal cation cofactor. Newly synthesized cardiolipins undergo remodeling, a process carried out by the enzyme tafazzin. A mutated tafazzin gene disrupts this post-synthetic remodeling and causes Barth syndrome (BTHS), an X-linked human disease (PMID: 16973164). BTHS patients seem to lack acyl specificity and consequently, many potential cardiolipin species can exist (PMID: 16226238).

## Reactions
1. NADH + Dihydroxyacetone phosphate + Hydrogen Ion => NAD + Glycerol 3-phosphate; enzyme: Glycerol-3-phosphate dehydrogenase [NAD(+)], cytoplasmic (GPD1)
2. Isododecanoyl-CoA + Glycerol 3-phosphate => Coenzyme A + LPA(i-12:0/0:0); enzyme: Glycerol-3-phosphate acyltransferase 1, mitochondrial (GPAM)
3. LPA(i-12:0/0:0) + Isododecanoyl-CoA => Coenzyme A + PA(i-12:0/i-12:0); enzyme: 1-acyl-sn-glycerol-3-phosphate acyltransferase epsilon (AGPAT5)
4. PA(i-12:0/i-12:0) + Cytidine triphosphate => Pyrophosphate + CDP-DG(i-12:0/i-12:0); enzyme: Phosphatidate cytidylyltransferase 2 (CDS2); EC 2.7.7.41
5. CDP-DG(i-12:0/i-12:0) + Glycerol 3-phosphate => Cytidine monophosphate + PGP(i-12:0/i-12:0); enzyme: CDP-diacylglycerol--glycerol-3-phosphate 3-phosphatidyltransferase, mitochondrial (PGS1); EC 2.7.8.5
6. Water + PGP(i-12:0/i-12:0) => PG(i-12:0/i-12:0) + Phosphate; enzyme: Phosphatidylglycerophosphatase and protein-tyrosine phosphatase 1 (PTPMT1)
7. PG(i-12:0/i-12:0) + CDP-DG(i-24:0/a-21:0) => Cytidine monophosphate + CL(i-12:0/i-12:0/i-24:0/a-21:0); enzyme: Cardiolipin synthase (CRLS1)

## Linked pathways
Glycolysis via Dihydroxyacetone phosphate

## Proteins
Phosphatidate cytidylyltransferase 2 (CDS2, O95674); Cardiolipin synthase (CRLS1, Q9UJA2); CDP-diacylglycerol--glycerol-3-phosphate 3-phosphatidyltransferase, mitochondrial (PGS1, Q32NB8); Glycerol-3-phosphate acyltransferase 1, mitochondrial (GPAM, Q9HCL2); Glycerol-3-phosphate dehydrogenase [NAD(+)], cytoplasmic (GPD1, P21695); Phosphatidylglycerophosphatase and protein-tyrosine phosphatase 1 (PTPMT1, Q8WUK0); 1-acyl-sn-glycerol-3-phosphate acyltransferase epsilon (AGPAT5, Q9NUQ2)

## Metabolites
CDP-DG(i-12:0/i-12:0); CDP-DG(i-24:0/a-21:0); CL(i-12:0/i-12:0/i-24:0/a-21:0); Coenzyme A; Cytidine monophosphate; Cytidine triphosphate; Dihydroxyacetone phosphate; Glycerol 3-phosphate; Hydrogen Ion; Isododecanoyl-CoA; LPA(i-12:0/0:0); NAD; NADH; PA(i-12:0/i-12:0); PG(i-12:0/i-12:0); PGP(i-12:0/i-12:0); Phosphate; Pyrophosphate; Water

## References
PMID 16678169, PMID 21173190, PMID 22409430, PMID 18238778, PMID 16460752, PMID 24549054, PMID 7772607, PMID 14702039, PMID 17974005